Glutathione metabolism in Lactiplantibacillus plantarum
Subsystem of Lactobacillus plantarum strain Lp1612 (Tjmoutinho/Lactobacillus), a genome-scale metabolic model of Lactiplantibacillus plantarum. It holds 5 reactions and 5 genes.
The model file names no subsystems; reactions are grouped by the subsystem or pathway that their identifiers have in BiGG, VMH, KEGG or MetaCyc, so a group may be only a fragment of its pathway.

1. L-cysteinylglycine dipeptidase, EC 3.4.11.1, 3.4.11.2, 3.4.11.23
   H2O + Cys-Gly ⇌ Glycine + L-Cysteine  (cytosol)
   Genes: 1590_._181_._peg_._251 or 1590_._181_._peg_._1572

2. gamma-L-Glutamyl-L-cysteine:glycine ligase (ADP-forming), EC 6.3.2.3
   ATP + Glycine + gamma-Glutamylcysteine → ADP + Phosphate + GSH + H+  (cytosol)
   Genes: 1590_._181_._peg_._768

3. Glutathione:hydrogen-peroxide oxidoreductase, EC 1.11.1.9
   H2O2 + 2 GSH → 2 H2O + Oxidized glutathione  (cytosol)
   Genes: 1590_._181_._peg_._285 or 1590_._181_._peg_._285

4. Thiosulfate:thiol sulfurtransferase, EC 2.8.1.3
   2 GSH + H2S2O3 ⇌ H+ + Sulfite + Oxidized glutathione + H2S  (cytosol)
   Genes: 1590_._181_._peg_._2410

5. L-Glutamate:L-cysteine gamma-ligase (ADP-forming), EC 6.3.2.2
   ATP + L-Glutamate + L-Cysteine → ADP + Phosphate + H+ + gamma-Glutamylcysteine  (cytosol)
   Genes: 1590_._181_._peg_._768